A KEGG organism pathway
Organism: Legionella pneumophila subsp. pneumophila HL06041035 (serogroup 1) (Prokaryotes > Bacteria > other Gammaproteobacteria > Legionella)
Derived from the reference map by orthology, which does not show that the pathway is active here.

Reaction sequence 1:
1. L-Tyrosine <=> 3-(4-Hydroxyphenyl)pyruvate. L-Tyrosine + 2-Oxoglutarate <=> 3-(4-Hydroxyphenyl)pyruvate + L-Glutamate (R00734, EC 2.6.1.1, 2.6.1.9). Catalysed by aspartate aminotransferase: LPV_0086, aspB (LPV_2868); histidinol-phosphate aminotransferase: hisC (LPV_1354), hisC (LPV_2300).
2. 3-(4-Hydroxyphenyl)pyruvate => Homogentisate. 3-(4-Hydroxyphenyl)pyruvate + Oxygen <=> Homogentisate + CO2 (R02521, EC 1.13.11.27). Catalysed by 4-hydroxyphenylpyruvate dioxygenase: lly (LPV_2551).
3. Homogentisate => 4-Maleylacetoacetate. Homogentisate + Oxygen <=> 4-Maleylacetoacetate (R02519, EC 1.13.11.5). Catalysed by homogentisate 1,2-dioxygenase: hmgA (LPV_1398).
4. 4-Maleylacetoacetate <=> 4-Fumarylacetoacetate (R03181, EC 5.2.1.2). Catalysed by maleylacetoacetate isomerase: LPV_2553.
5. 4-Fumarylacetoacetate => Acetoacetate + Fumarate. Acetoacetate + Fumarate <=> 4-Fumarylacetoacetate + H2O (R01364, EC 3.7.1.2). Catalysed by fumarylacetoacetate (FAA) hydrolase: LPV_2552.

Further reactions:
Tyramine => 4-Hydroxyphenylacetaldehyde. Tyramine + H2O + Oxygen <=> 4-Hydroxyphenylacetaldehyde + Ammonia + Hydrogen peroxide (R02382, EC 1.4.3.21). Catalysed by primary-amine oxidase: tynA (LPV_3277).
Succinate semialdehyde => Succinate. Succinate semialdehyde + NAD+ + H2O <=> Succinate + NADH + H+ (R00713, EC 1.2.1.16). Catalysed by succinate-semialdehyde dehydrogenase / glutarate-semialdehyde dehydrogenase: yneI (LPV_1720).
Succinate semialdehyde => Succinate. Succinate semialdehyde + NADP+ + H2O <=> Succinate + NADPH + H+ (R00714, EC 1.2.1.16, 1.2.1.79). Catalysed by succinate-semialdehyde dehydrogenase / glutarate-semialdehyde dehydrogenase: yneI.
Dopamine => 3,4-Dihydroxyphenylacetaldehyde. Dopamine + H2O + Oxygen <=> 3,4-Dihydroxyphenylacetaldehyde + Ammonia + Hydrogen peroxide (R04300, EC 1.4.3.21). Catalysed by primary-amine oxidase: tynA.
3,4-Dihydroxyphenylethyleneglycol <=> 3,4-Dihydroxymandelaldehyde. 3,4-Dihydroxyphenylethyleneglycol + NAD+ <=> 3,4-Dihydroxymandelaldehyde + NADH + H+ (R04880, EC 1.1.1.1). Catalysed by alcohol dehydrogenase, propanol-preferring: LPV_2819.

The pathway described above: Tyrosine metabolism - Legionella pneumophila subsp. pneumophila HL06041035 (serogroup 1)
KEGG pathway lph00350
Class: Metabolism > Amino acid metabolism
